GCF_001421785 (apachecolab/GEM-Generation-Pipeline): Glycerophospholipid metabolism
Organism: an organism or community that the file does not name
106 reactions and 16 genes.
The model file names no subsystems; reactions are grouped by the subsystem or pathway that their identifiers have in BiGG, VMH, KEGG or MetaCyc, so a group may be only a fragment of its pathway.

- 2-Acyl-sn-glycero-3-phosphoglycerol (n-C16:1) + Cis-hexadec-9-enoyl-[acyl-carrier protein] (n-C16:1) → Acyl carrier protein + Phosphatidylglycerol (dihexadec-9-enoyl, n-C16:1) in the cytosol. 2 acyl acyl carrier protein glycerophospho glycerol acyltransferase  n C160, encoded by WP_056423662.1.
- 2-Acyl-sn-glycero-3-phosphoethanolamine (n-C16:1) + Cis-hexadec-9-enoyl-[acyl-carrier protein] (n-C16:1) → Acyl carrier protein + Phosphatidylethanolamine (dihexadec-9enoyl, n-C16:1) in the cytosol. 2 acyl acyl carrier protein glycerophospho glycerol acyltransferase  n C160, encoded by WP_056423662.1.
- 2-Acyl-sn-glycero-3-phosphoethanolamine (n-C16:0) + ATP + Hexadecanoate (n-C16:0) → AMP + Phosphatidylethanolamine (dihexadecanoyl, n-C16:0) + Diphosphate in the cytosol. 2-acyl-glycerophospho-ethanolamine acyltransferase (n-C16:0) (EC 2.3.1.40), no gene assigned. MetaNetX MNXR94760.
- 2-Acyl-sn-glycero-3-phosphoethanolamine (n-C18:0) + ATP + Octadecanoate (n-C18:0) → AMP + Phosphatidylethanolamine (dioctadecanoyl, n-C18:0) + Diphosphate in the cytosol. 2-acyl-glycerophospho-ethanolamine acyltransferase (n-C18:0) (EC 2.3.1.40), no gene assigned. MetaNetX MNXR94762.
- 2-Acyl-sn-glycero-3-phosphoethanolamine (n-C18:1) + ATP + Octadecenoate (n-C18:1) → AMP + Phosphatidylethanolamine (dioctadec-11-enoyl, n-C18:1) + Diphosphate in the cytosol. 2-acyl-glycerophospho-ethanolamine acyltransferase (n-C18:1), no gene assigned. MetaNetX MNXR94763.
- 2-Acyl-sn-glycero-3-phosphoglycerol (n-C14:0) + ATP + Tetradecanoate (n-C14:0) → AMP + Phosphatidylglycerol (ditetradecanoyl, n-C14:0) + Diphosphate in the cytosol. 2-acyl-glycerophospho-glycerol acyltransferase (n-C14:0), no gene assigned. MetaNetX MNXR94772.
- 2-Acyl-sn-glycero-3-phosphoglycerol (n-C18:0) + ATP + Octadecanoate (n-C18:0) → AMP + Phosphatidylglycerol (dioctadecanoyl, n-C18:0) + Diphosphate in the cytosol. 2-acyl-glycerophospho-glycerol acyltransferase (n-C18:0), no gene assigned. MetaNetX MNXR94776.
- 2-Acyl-sn-glycero-3-phosphoglycerol (n-C18:1) + ATP + Octadecenoate (n-C18:1) → AMP + Phosphatidylglycerol (dioctadec-11-enoyl, n-C18:1) + Diphosphate in the cytosol. 2-acyl-glycerophospho-glycerol acyltransferase (n-C18:1), no gene assigned. MetaNetX MNXR94777.
- Dodecanoyl-ACP (n-C12:0ACP) + H+ + Phosphate → Acyl carrier protein + Dodecanoly-phosphate (n-C12:0) in the cytosol. Acyl-(acyl carrier protein):phosphate acyltransferase (C12:0), encoded by WP_056422832.1 or (WP_056422832.1 and WP_056424990.1). MetaNetX MNXR95395.
- Dodecanoly-phosphate (n-C12:0) + Glycerol 3-phosphate → 1-dodecanoyl-sn-glycerol 3-phosphate + H+ + Phosphate in the cytosol. Acyl-phosphate:glycerol-3-phosphate acyltransferase (C12:0), encoded by WP_056421919.1. MetaNetX MNXR95869.
- 1-dodecanoyl-sn-glycerol 3-phosphate + Dodecanoyl-ACP (n-C12:0ACP) → Acyl carrier protein + 1,2-didodecanoyl-sn-glycerol 3-phosphate in the cytosol. 1-tetradecanoyl-sn-glycerol 3-phosphate O-acyltransferase (n-C12:0) (EC 2.3.1.51), encoded by WP_056426307.1. MetaNetX MNXR95558.
- CTP + H+ + 1,2-didodecanoyl-sn-glycerol 3-phosphate → CDP-1,2-didodecanoylglycerol + Diphosphate in the cytosol. CDP-diacylglycerol synthetase (n-C12:0) (EC 2.7.7.41), encoded by WP_056424741.1. MetaNetX MNXR97154.
- CDP-1,2-didodecanoylglycerol + Glycerol 3-phosphate → CMP + H+ + Phosphatidylglycerophosphate (didodecanoyl, n-C12:0) in the cytosol. Phosphatidylglycerol synthase (n-C12:0) (EC 2.7.8.5), encoded by WP_056423664.1. MetaNetX MNXR102589.
- H2O + Phosphatidylglycerophosphate (didodecanoyl, n-C12:0) → Phosphatidylglycerol (didodecanoyl, n-C12:0) + Phosphate in the cytosol. Phosphatidylglycerol phosphate phosphatase (n-C14:0) (EC 3.1.3.27), no gene assigned. MetaNetX MNXR102560.
- CDP-1,2-didodecanoylglycerol + L-Serine → CMP + H+ + Phosphatidylserine (didodecanoyl, n-C12:0) in the cytosol. Phosphatidylserine syntase (n-C12:0) (EC 2.7.8.8), no gene assigned. MetaNetX MNXR103266.
- H+ + Phosphatidylserine (didodecanoyl, n-C12:0) → CO2 + Phosphatidylethanolamine (didodecanoyl, n-C12:0) in the cytosol. Phosphatidylserine decarboxylase (n-C12:0) (EC 4.1.1.65), encoded by WP_056424714.1. MetaNetX MNXR103229.
- H+ + Phosphate + Cis-tetradec-7-enoyl-[acyl-carrier protein] (n-C14:1) → Acyl carrier protein + Tetradecanoyl-phosphate (n-C14:1) in the cytosol. Acyl-(acyl carrier protein):phosphate acyltransferase (C14:1), encoded by WP_056422832.1 or (WP_056422832.1 and WP_056424990.1). MetaNetX MNXR95397.
- Glycerol 3-phosphate + Tetradecanoyl-phosphate (n-C14:1) → 1-tetradec-7-enoyl-sn-glycerol 3-phosphate + H+ + Phosphate in the cytosol. Acyl-phosphate:glycerol-3-phosphate acyltransferase (C14:1), encoded by WP_056421919.1. MetaNetX MNXR95871.
- 1-tetradec-7-enoyl-sn-glycerol 3-phosphate + Cis-tetradec-7-enoyl-[acyl-carrier protein] (n-C14:1) → Acyl carrier protein + 1,2-ditetradec-7-enoyl-sn-glycerol 3-phosphate in the cytosol. 1-tetradec-7-enoyl-sn-glycerol 3-phosphate O-acyltransferase (n-C14:1) (EC 2.3.1.51), encoded by WP_056426307.1. MetaNetX MNXR95560.
- CTP + H+ + 1,2-ditetradec-7-enoyl-sn-glycerol 3-phosphate → CDP-1,2-ditetradec-7-enoylglycerol + Diphosphate in the cytosol. CDP-diacylglycerol synthetase (n-C14:1) (EC 2.7.7.41), encoded by WP_056424741.1. MetaNetX MNXR97156.
- CDP-1,2-ditetradec-7-enoylglycerol + Glycerol 3-phosphate → CMP + H+ + Phosphatidylglycerophosphate (ditetradec-7-enoyl, n-C14:1) in the cytosol. Phosphatidylglycerol synthase (n-C14:1), encoded by WP_056423664.1. MetaNetX MNXR102591.
- H2O + Phosphatidylglycerophosphate (ditetradec-7-enoyl, n-C14:1) → Phosphatidylglycerol (ditetradec-7-enoyl, n-C14:1) + Phosphate in the cytosol. Phosphatidylglycerol phosphate phosphatase (n-C14:1), no gene assigned. MetaNetX MNXR102562.
- CDP-1,2-ditetradec-7-enoylglycerol + L-Serine → CMP + H+ + Phosphatidylserine (ditetradec-7-enoyl, n-C14:1) in the cytosol. Phosphatidylserine syntase (n-C14:1), no gene assigned. MetaNetX MNXR103268.
- H+ + Phosphatidylserine (ditetradec-7-enoyl, n-C14:1) → CO2 + Phosphatidylethanolamine (ditetradec-7-enoyl, n-C14:1) in the cytosol. Phosphatidylserine decarboxylase (n-C14:1), encoded by WP_056424714.1. MetaNetX MNXR103231.
- H+ + Cis-hexadec-9-enoyl-[acyl-carrier protein] (n-C16:1) + Phosphate → Acyl carrier protein + Hexadecanoyl-phosphate (n-C16:1) in the cytosol. Acyl-(acyl carrier protein):phosphate acyltransferase (C16:1), encoded by WP_056422832.1 or (WP_056422832.1 and WP_056424990.1). MetaNetX MNXR95399.
- Glycerol 3-phosphate + Hexadecanoyl-phosphate (n-C16:1) → 1-hexadec-9-enoyl-sn-glycerol 3-phosphate + H+ + Phosphate in the cytosol. Acyl-phosphate:glycerol-3-phosphate acyltransferase (C16:1), encoded by WP_056421919.1. MetaNetX MNXR95873.
- 1-hexadec-9-enoyl-sn-glycerol 3-phosphate + Cis-hexadec-9-enoyl-[acyl-carrier protein] (n-C16:1) → Acyl carrier protein + 1,2-dihexadec-9-enoyl-sn-glycerol 3-phosphate in the cytosol. 1-hexadec-7-enoyl-sn-glycerol 3-phosphate O-acyltransferase (n-C16:1) (EC 2.3.1.51), encoded by WP_056426307.1. MetaNetX MNXR95564.
- CTP + H+ + 1,2-dihexadec-9-enoyl-sn-glycerol 3-phosphate → CDP-1,2-dihexadec-9-enoylglycerol + Diphosphate in the cytosol. CDP-diacylglycerol synthetase (n-C16:1) (EC 2.7.7.41), encoded by WP_056424741.1. MetaNetX MNXR97159.
- CDP-1,2-dihexadec-9-enoylglycerol + Glycerol 3-phosphate → CMP + H+ + Phosphatidylglycerophosphate (dihexadec-9-enoyl, n-C16:1) in the cytosol. Phosphatidylglycerol synthase (n-C16:1) (EC 2.7.8.5), encoded by WP_056423664.1. MetaNetX MNXR102594.
- CDP-1,2-dihexadec-9-enoylglycerol + L-Serine → CMP + H+ + Phosphatidylserine (dihexadec-9-enoyl, n-C16:1) in the cytosol. Phosphatidylserine syntase (n-C16:1) (EC 2.7.8.8), no gene assigned. MetaNetX MNXR103270.
- H+ + Phosphatidylserine (dihexadec-9-enoyl, n-C16:1) → CO2 + Phosphatidylethanolamine (dihexadec-9enoyl, n-C16:1) in the cytosol. Phosphatidylserine decarboxylase (n-C16:1) (EC 4.1.1.65), encoded by WP_056424714.1. MetaNetX MNXR103233.
- H2O + 1,2-dihexadec-9-enoyl-sn-glycerol 3-phosphate → 1,2-Diacyl-sn-glycerol (dihexadec-9-enoyl, n-C16:1) + Phosphate in the cytosol. Phosphatidate phosphatase (n-C16:1), encoded by WP_082441919.1. MetaNetX MNXR102353.
- 1,2-Diacyl-sn-glycerol (dihexadec-9-enoyl, n-C16:1) + ATP → ADP + H+ + 1,2-dihexadec-9-enoyl-sn-glycerol 3-phosphate in the cytosol. Diacylglycerol kinase (n-C16:1), no gene assigned. MetaNetX MNXR97097.
- Acetol cytosol + H+ + NADH → (R)-Propane-1,2-diol + NAD+ in the cytosol. Aldose reductase (acetol), no gene assigned. MetaNetX MNXR95790.
- 1,2-Diacyl-sn-glycerol (ditetradecanoyl, n-C14:0) + ATP → ADP + H+ + 1,2-ditetradecanoyl-sn-glycerol 3-phosphate in the cytosol. Diacylglycerol kinase (n-C14:0), no gene assigned. MetaNetX MNXR97092.
- CTP + H+ + 1,2-ditetradecanoyl-sn-glycerol 3-phosphate → CDP-1,2-ditetradecanoylglycerol + Diphosphate in the cytosol. CDP-diacylglycerol synthetase (n-C14:0) (EC 2.7.7.41), encoded by WP_056424741.1. MetaNetX MNXR97155.
- CDP-1,2-ditetradecanoylglycerol + Glycerol 3-phosphate → CMP + H+ + Phosphatidylglycerophosphate (ditetradecanoyl, n-C14:0) in the cytosol. Phosphatidylglycerol synthase (n-C14:0), encoded by WP_056423664.1. MetaNetX MNXR102590.
- Sn-Glycero-3-phosphocholine + H2O → Choline + Glycerol 3-phosphate + H+ in the cytosol. Glycerophosphodiester phosphodiesterase (Glycerophosphocholine) (EC 3.1.4.2, 3.1.4.46), encoded by WP_056423138.1. Rhea 16061, 16062; KEGG R01030; MetaNetX MNXR100410.
- Dodecanoyl-ACP (n-C12:0ACP) + Glycerol 3-phosphate → 1-dodecanoyl-sn-glycerol 3-phosphate + Acyl carrier protein in the cytosol. Glycerol-3-phosphate acyltransferase (C12:0) (EC 2.3.1.15), encoded by WP_056424990.1. MetaNetX MNXR99854.
- Glycerol 3-phosphate + Cis-tetradec-7-enoyl-[acyl-carrier protein] (n-C14:1) → 1-tetradec-7-enoyl-sn-glycerol 3-phosphate + Acyl carrier protein in the cytosol. Glycerol-3-phosphate acyltransferase (C14:1) (EC 2.3.1.15), encoded by WP_056424990.1. MetaNetX MNXR99856.
- Glycerol 3-phosphate + Cis-hexadec-9-enoyl-[acyl-carrier protein] (n-C16:1) → 1-hexadec-9-enoyl-sn-glycerol 3-phosphate + Acyl carrier protein in the cytosol. Glycerol-3-phosphate acyltransferase (C16:1) (EC 2.3.1.15), encoded by WP_056424990.1. MetaNetX MNXR99859.
- Dihydroxyacetone phosphate + H+ + NADH ⇌ Glycerol 3-phosphate + NAD+ in the cytosol. Glycerol 3 phosphate dehydrogenase  NAD (EC 1.1.1.8, 1.1.1.94), encoded by WP_056422768.1. Rhea 11092, 11093; KEGG R00842; MetaNetX MNXR99876.
- Glycerol 3-phosphate + Menaquinone 7 → Dihydroxyacetone phosphate + Menaquinol 7 in the cytosol. Glycerol 3 phosphate dehydrogenase  menaquinone 7, encoded by WP_056428274.1. MetaNetX MNXR99879.
- CDP-1,2-dihexadecanoylglycerol + Glycerol 3-phosphate → CMP + H+ + Phosphatidylglycerophosphate (dihexadecanoyl, n-C16:0) in the cytosol. Phosphatidylglycerol synthase (n-C16:0) (EC 2.7.8.5), encoded by WP_056423664.1. MetaNetX MNXR102592.
- H2O + Phosphatidylglycerophosphate (dihexadecanoyl, n-C16:0) → Phosphatidylglycerol (dihexadecanoyl, n-C16:0) + Phosphate in the cytosol. Phosphatidylglycerol phosphate phosphatase (n-C16:0) (EC 3.1.3.27), encoded by WP_082441919.1. MetaNetX MNXR102563.
- CDP-1,2-dioctadecanoylglycerol + Glycerol 3-phosphate → CMP + H+ + Phosphatidylglycerophosphate (dioctadecanoyl, n-C18:0) in the cytosol. Phosphatidylglycerol synthase (n-C18:0) (EC 2.7.8.5), encoded by WP_056423664.1. MetaNetX MNXR102595.
- CDP-1,2-dioctadec-11-enoylglycerol + Glycerol 3-phosphate → CMP + H+ + Phosphatidylglycerophosphate (dioctadec-11-enoyl, n-C18:1) in the cytosol. Phosphatidylglycerol synthase (n-C18:1) (EC 2.7.8.5), encoded by WP_056423664.1. MetaNetX MNXR102596.
- 2-tetradec-7-enoyl-sn-glycerol 3-phosphate + H2O → Glycerol 3-phosphate + 2 H+ + Tetradecenoate (n-C14:1) in the cytosol. Lysophospholipase L2 (2-acylglycerophosphotidate, n-C14:1) (EC 3.1.1.5), encoded by WP_056423325.1. MetaNetX MNXR101164.
- 2-hexadec-9-enoyl-sn-glycerol 3-phosphate + H2O → Glycerol 3-phosphate + 2 H+ + Hexadecenoate (n-C16:1) in the cytosol. Lysophospholipase L2 (2-acylglycerophosphotidate, n-C16:1), encoded by WP_056423325.1. MetaNetX MNXR101166.
- 2-Acyl-sn-glycero-3-phosphoethanolamine (n-C12:0) + H2O → Dodecanoate (n-C12:0) + Sn-Glycero-3-phosphoethanolamine + H+ in the cytosol. Lysophospholipase L2 (2-acylglycerophosphoethanolamine, n-C12:0), encoded by WP_056423325.1. MetaNetX MNXR101183.
- Sn-Glycero-3-phosphoethanolamine + H2O → Ethanolamine + Glycerol 3-phosphate + H+ in the cytosol. Glycerophosphodiester phosphodiesterase (Glycerophosphoethanolamine) (EC 3.1.4.2, 3.1.4.46), encoded by WP_056423138.1. Rhea 29319, 29320; KEGG R01470; MetaNetX MNXR100411.
- 2-Acyl-sn-glycero-3-phosphoethanolamine (n-C14:1) + H2O → Sn-Glycero-3-phosphoethanolamine + H+ + Tetradecenoate (n-C14:1) in the cytosol. Lysophospholipase L2 (2-acylglycerophosphoethanolamine, n-C14:1), encoded by WP_056423325.1. MetaNetX MNXR101185.
- 2-Acyl-sn-glycero-3-phosphoethanolamine (n-C16:1) + H2O → Sn-Glycero-3-phosphoethanolamine + H+ + Hexadecenoate (n-C16:1) in the cytosol. Lysophospholipase L2 (2-acylglycerophosphoethanolamine, n-C16:1), encoded by WP_056423325.1. MetaNetX MNXR101187.
- 2-Acyl-sn-glycero-3-phosphoglycerol (n-C12:0) + H2O → Dodecanoate (n-C12:0) + Glycerophosphoglycerol + H+ in the cytosol. Lysophospholipase L2 (2-acylglycerophosphoglycerol, n-C12:0), encoded by WP_056423325.1. MetaNetX MNXR101190.
- Glycerophosphoglycerol + H2O → Glycerol 3-phosphate + Glycerol + H+ in the cytosol. Glycerophosphodiester phosphodiesterase (Glycerophosphoglycerol) (EC 3.1.4.46), no gene assigned. MetaNetX MNXR100413.
- 2-Acyl-sn-glycero-3-phosphoglycerol (n-C14:1) + H2O → Glycerophosphoglycerol + H+ + Tetradecenoate (n-C14:1) in the cytosol. Lysophospholipase L2 (2-acylglycerophosphoglycerol, n-C14:1), encoded by WP_056423325.1. MetaNetX MNXR101192.
- 2-Acyl-sn-glycero-3-phosphoglycerol (n-C16:1) + H2O → Glycerophosphoglycerol + H+ + Hexadecenoate (n-C16:1) in the cytosol. Lysophospholipase L2 (2-acylglycerophosphoglycerol, n-C16:1), encoded by WP_056423325.1. MetaNetX MNXR101194.
- H2O + Phosphatidylglycerophosphate (didodecanoyl, n-C12:0) → Phosphatidylglycerol (didodecanoyl, n-C12:0) + Phosphate in the periplasm. Phosphatidylglycerol phosphate phosphatase (periplasm, n-C14:0) (EC 3.1.3.27), no gene assigned. MetaNetX MNXR102560.
- H2O + Phosphatidylglycerol (didodecanoyl, n-C12:0) → 2-Acyl-sn-glycero-3-phosphoglycerol (n-C12:0) + Dodecanoate (n-C12:0) + H+ in the periplasm. Phospholipase A1 (phosphatidylglycerol, n-C12:0) (periplasm), no gene assigned. MetaNetX MNXR102981.
- H2O + Phosphatidylglycerol (didodecanoyl, n-C12:0) → 1-Acyl-sn-glycero-3-phosphoglycerol (n-C12:0) + Dodecanoate (n-C12:0) + H+ in the periplasm. Phospholipase A2 (phosphatidylglycerol, n-C12:0) (periplasm), no gene assigned. MetaNetX MNXR103003.
- 1-Acyl-sn-glycero-3-phosphoglycerol (n-C12:0) + H2O → Dodecanoate (n-C12:0) + Glycerophosphoglycerol + H+ in the periplasm. Lysophospholipase L1 (2-acylglycerophosphoglycerol, n-C12:0) (periplasm), no gene assigned. MetaNetX MNXR101155.
- H2O + Phosphatidylglycerophosphate (ditetradecanoyl, n-C14:0) → Phosphatidylglycerol (ditetradecanoyl, n-C14:0) + Phosphate in the periplasm. Phosphatidylglycerol phosphate phosphatase (periplasm, n-C14:0), no gene assigned. MetaNetX MNXR102561.
- 2 Phosphatidylglycerol (ditetradecanoyl, n-C14:0) ⇌ Cardiolipin (tetratetradecanoyl, n-C14:0) + Glycerol in the periplasm. Cardiolipin synthase (periplasmic, n-C14:0), encoded by WP_082441943.1 or WP_235524090.1. MetaNetX MNXR96782.
- Cardiolipin (tetratetradecanoyl, n-C14:0) + H2O → H+ + 1,2-ditetradecanoyl-sn-glycerol 3-phosphate + Phosphatidylglycerol (ditetradecanoyl, n-C14:0) in the periplasm. Cardiolipin hydrolase (periplasm, n-C14:0), no gene assigned. MetaNetX MNXR96775.
- H2O + 1,2-ditetradecanoyl-sn-glycerol 3-phosphate → 1,2-Diacyl-sn-glycerol (ditetradecanoyl, n-C14:0) + Phosphate in the periplasm. Phosphatidate phosphatase (periplasmic, n-C14:0), no gene assigned. MetaNetX MNXR102348.
- H2O + Phosphatidylglycerol (ditetradecanoyl, n-C14:0) → 2-Acyl-sn-glycero-3-phosphoglycerol (n-C14:0) + H+ + Tetradecanoate (n-C14:0) in the periplasm. Phospholipase A1 (phosphatidylglycerol, n-C14:0) (periplasm), no gene assigned. MetaNetX MNXR102982.
- 2 Phosphatidylglycerol (ditetradec-7-enoyl, n-C14:1) ⇌ Cardiolipin (tetratetradec-7-enoyl, n-C14:1) + Glycerol in the periplasm. Cardiolipin synthase (periplasmic, n-C14:1), encoded by WP_082441943.1 or WP_235524090.1. MetaNetX MNXR96783.
- Cardiolipin (tetratetradec-7-enoyl, n-C14:1) + H2O → H+ + 1,2-ditetradec-7-enoyl-sn-glycerol 3-phosphate + Phosphatidylglycerol (ditetradec-7-enoyl, n-C14:1) in the periplasm. Cardiolipin hydrolase (periplasm, n-C14:1), no gene assigned. MetaNetX MNXR96776.
- H2O + 1,2-ditetradec-7-enoyl-sn-glycerol 3-phosphate → 2-tetradec-7-enoyl-sn-glycerol 3-phosphate + Tetradecenoate (n-C14:1) in the periplasm. Phospholipase A1 (phosphatidate, n-C14:1) (periplasm) (EC 3.1.1.32), no gene assigned. MetaNetX MNXR102969.
- H2O + Phosphatidylglycerol (ditetradec-7-enoyl, n-C14:1) → 2-Acyl-sn-glycero-3-phosphoglycerol (n-C14:1) + H+ + Tetradecenoate (n-C14:1) in the periplasm. Phospholipase A1 (phosphatidylglycerol, n-C14:1) (periplasm), no gene assigned. MetaNetX MNXR102983.
- 2 Phosphatidylglycerol (dihexadecanoyl, n-C16:0) ⇌ Cardiolipin (tetrahexadecanoyl, n-C16:0) + Glycerol in the periplasm. Cardiolipin synthase (periplasmic, n-C16:0), encoded by WP_082441943.1 or WP_235524090.1. MetaNetX MNXR96784.
- Cardiolipin (tetrahexadecanoyl, n-C16:0) + H2O → H+ + 1,2-dihexadecanoyl-sn-glycerol 3-phosphate + Phosphatidylglycerol (dihexadecanoyl, n-C16:0) in the periplasm. Cardiolipin hydrolase (periplasm, n-C16:0), no gene assigned. MetaNetX MNXR96777.
- H2O + 1,2-dihexadecanoyl-sn-glycerol 3-phosphate → 1,2-Diacyl-sn-glycerol (dihexadecanoyl, n-C16:0) + Phosphate in the periplasm. Phosphatidate phosphatase (periplasmic, n-C16:0) (EC 3.1.3.4), no gene assigned. MetaNetX MNXR102350.
- 2 Phosphatidylglycerol (dioctadecanoyl, n-C18:0) ⇌ Cardiolipin (tetraoctadecanoyl, n-C18:0) + Glycerol in the periplasm. Cardiolipin synthase (periplasmic, n-C18:0), encoded by WP_082441943.1 or WP_235524090.1. MetaNetX MNXR96787.
- Cardiolipin (tetraoctadecanoyl, n-C18:0) + H2O → H+ + 1,2-dioctadecanoyl-sn-glycerol 3-phosphate + Phosphatidylglycerol (dioctadecanoyl, n-C18:0) in the periplasm. Cardiolipin hydrolase (periplasm, n-C18:0), no gene assigned. MetaNetX MNXR96779.
- H2O + 1,2-dioctadecanoyl-sn-glycerol 3-phosphate → 1,2-Diacyl-sn-glycerol (dioctadecanoyl, n-C18:0) + Phosphate in the periplasm. Phosphatidate phosphatase (periplasmic, n-C18:0), no gene assigned. MetaNetX MNXR102354.
- H2O + Phosphatidylglycerol (dioctadecanoyl, n-C18:0) → 2-Acyl-sn-glycero-3-phosphoglycerol (n-C18:0) + H+ + Octadecanoate (n-C18:0) in the periplasm. Phospholipase A1 (phosphatidylglycerol, n-C18:0) (periplasm), no gene assigned. MetaNetX MNXR102986.
- 2 Phosphatidylglycerol (dioctadec-11-enoyl, n-C18:1) ⇌ Cardiolipin (tetraoctadec-11-enoyl, n-C18:1) + Glycerol in the periplasm. Cardiolipin synthase (periplasmic, n-C18:1), encoded by WP_082441943.1 or WP_235524090.1. MetaNetX MNXR96788.
- Cardiolipin (tetraoctadec-11-enoyl, n-C18:1) + H2O → H+ + 1,2-dioctadec-11-enoyl-sn-glycerol 3-phosphate + Phosphatidylglycerol (dioctadec-11-enoyl, n-C18:1) in the periplasm. Cardiolipin hydrolase (periplasm, n-C18:1), no gene assigned. MetaNetX MNXR96780.
- H2O + 1,2-dioctadec-11-enoyl-sn-glycerol 3-phosphate → 1,2-Diacyl-sn-glycerol (dioctadec-11-enoyl, n-C18:1) + Phosphate in the periplasm. Phosphatidate phosphatase (periplasmic, n-C18:1), no gene assigned. MetaNetX MNXR102356.
- H2O + Phosphatidylglycerol (dioctadec-11-enoyl, n-C18:1) → 2-Acyl-sn-glycero-3-phosphoglycerol (n-C18:1) + H+ + Octadecenoate (n-C18:1) in the periplasm. Phospholipase A1 (phosphatidylglycerol, n-C18:1) (periplasm), no gene assigned. MetaNetX MNXR102987.
- H2O + Phosphatidylglycerophosphate (ditetradec-7-enoyl, n-C14:1) → Phosphatidylglycerol (ditetradec-7-enoyl, n-C14:1) + Phosphate in the periplasm. Phosphatidylglycerol phosphate phosphatase (periplasm, n-C14:1), no gene assigned. MetaNetX MNXR102562.
- H2O + Phosphatidylglycerophosphate (dihexadecanoyl, n-C16:0) → Phosphatidylglycerol (dihexadecanoyl, n-C16:0) + Phosphate in the periplasm. Phosphatidylglycerol phosphate phosphatase (periplasm, n-C16:0) (EC 3.1.3.27), no gene assigned. MetaNetX MNXR102563.
- H2O + Phosphatidylglycerophosphate (dihexadec-9-enoyl, n-C16:1) → Phosphatidylglycerol (dihexadec-9-enoyl, n-C16:1) + Phosphate in the periplasm. Phosphatidylglycerol phosphate phosphatase (periplasm, n-C16:1) (EC 3.1.3.27), no gene assigned. MetaNetX MNXR102565.
- H2O + Phosphatidylglycerol (dihexadec-9-enoyl, n-C16:1) → 2-Acyl-sn-glycero-3-phosphoglycerol (n-C16:1) + H+ + Hexadecenoate (n-C16:1) in the periplasm. Phospholipase A1 (phosphatidylglycerol, n-C16:1) (periplasm), no gene assigned. MetaNetX MNXR102985.
- H2O + Phosphatidylglycerophosphate (dioctadecanoyl, n-C18:0) → Phosphatidylglycerol (dioctadecanoyl, n-C18:0) + Phosphate in the periplasm. Phosphatidylglycerol phosphate phosphatase (periplasm, n-C18:0) (EC 3.1.3.27), no gene assigned. MetaNetX MNXR102566.
- H2O + Phosphatidylglycerophosphate (dioctadec-11-enoyl, n-C18:1) → Phosphatidylglycerol (dioctadec-11-enoyl, n-C18:1) + Phosphate in the periplasm. Phosphatidylglycerol phosphate phosphatase (periplasm, n-C18:1) (EC 3.1.3.27), no gene assigned. MetaNetX MNXR102567.
- H2O + 1,2-dihexadec-9-enoyl-sn-glycerol 3-phosphate → 2-hexadec-9-enoyl-sn-glycerol 3-phosphate + Hexadecenoate (n-C16:1) in the periplasm. Phospholipase A1 (phosphatidate, n-C16:1) (periplasm), no gene assigned. MetaNetX MNXR102971.
- H2O + Phosphatidylethanolamine (didodecanoyl, n-C12:0) → 2-Acyl-sn-glycero-3-phosphoethanolamine (n-C12:0) + Dodecanoate (n-C12:0) + H+ in the periplasm. Phospholipase A1 (phosphatidylethanolamine, n-C12:0) (periplasm), no gene assigned. MetaNetX MNXR102974.
- H2O + Phosphatidylethanolamine (ditetradec-7-enoyl, n-C14:1) → 2-Acyl-sn-glycero-3-phosphoethanolamine (n-C14:1) + H+ + Tetradecenoate (n-C14:1) in the periplasm. Phospholipase A1 (phosphatidylethanolamine, n-C14:1) (periplasm), no gene assigned. MetaNetX MNXR102976.
- H2O + Phosphatidylethanolamine (dihexadecanoyl, n-C16:0) → 2-Acyl-sn-glycero-3-phosphoethanolamine (n-C16:0) + H+ + Hexadecanoate (n-C16:0) in the periplasm. Phospholipase A1 (phosphatidylethanolamine, n-C16:0) (periplasm) (EC 3.1.1.32), no gene assigned. MetaNetX MNXR102977.
- H2O + Phosphatidylethanolamine (dihexadec-9enoyl, n-C16:1) → 2-Acyl-sn-glycero-3-phosphoethanolamine (n-C16:1) + H+ + Hexadecenoate (n-C16:1) in the periplasm. Phospholipase A1 (phosphatidylethanolamine, n-C16:1) (periplasm), no gene assigned. MetaNetX MNXR102978.
- H2O + Phosphatidylethanolamine (dioctadecanoyl, n-C18:0) → 2-Acyl-sn-glycero-3-phosphoethanolamine (n-C18:0) + H+ + Octadecanoate (n-C18:0) in the periplasm. Phospholipase A1 (phosphatidylethanolamine, n-C18:0) (periplasm) (EC 3.1.1.32), no gene assigned. MetaNetX MNXR102979.
- H2O + Phosphatidylethanolamine (dioctadec-11-enoyl, n-C18:1) → 2-Acyl-sn-glycero-3-phosphoethanolamine (n-C18:1) + H+ + Vaccenic acid in the periplasm. Phospholipase A1  phosphatidylethanolamine  n C181   periplasm, no gene assigned.
- H2O + 1,2-didodecanoyl-sn-glycerol 3-phosphate → 1-dodecanoyl-sn-glycerol 3-phosphate + Dodecanoate (n-C12:0) + H+ in the periplasm. Phospholipase A2 (phosphatidate, n-C12:0) (periplasm) (EC 3.1.1.4), no gene assigned. MetaNetX MNXR102989.
- 1-dodecanoyl-sn-glycerol 3-phosphate + H2O → Dodecanoate (n-C12:0) + Glycerol 3-phosphate + H+ in the periplasm. Lysophospholipase L1 (2-acylglycerophosphotidate, n-C12:0) (periplasm) (EC 3.1.1.5), no gene assigned. MetaNetX MNXR101141.
- CDP-1,2-dihexadecanoylglycerol + Myo-Inositol → CMP + H+ + Phosphatidyl 1D myo inositol in the cytosol. CDPPT160, no gene assigned. MetaNetX MNXR96560.
- 1,2-Diacyl-sn-glycerol (dihexadecanoyl, n-C16:0) + ATP → ADP + H+ + 1,2-dihexadecanoyl-sn-glycerol 3-phosphate in the cytosol. Diacylglycerol kinase (n-C16:0) (EC 2.7.1.107), encoded by WP_056426838.1. MetaNetX MNXR97094.
- CTP + H+ + 1,2-dihexadecanoyl-sn-glycerol 3-phosphate → CDP-1,2-dihexadecanoylglycerol + Diphosphate in the cytosol. CDP-diacylglycerol synthetase (n-C16:0) (EC 2.7.7.41), encoded by WP_056424741.1. MetaNetX MNXR97157.
- H2O + 1,2-dihexadecanoyl-sn-glycerol 3-phosphate → 1,2-Diacyl-sn-glycerol (dihexadecanoyl, n-C16:0) + Phosphate in the cytosol. Phosphatidate phosphatase (n-C16:0) (EC 3.1.3.4), encoded by WP_082441919.1. MetaNetX MNXR102350.
- 1,2-Diacyl-sn-glycerol (dioctadecanoyl, n-C18:0) + ATP → ADP + H+ + 1,2-dioctadecanoyl-sn-glycerol 3-phosphate in the cytosol. Diacylglycerol kinase (n-C18:0), no gene assigned. MetaNetX MNXR97098.
- CTP + H+ + 1,2-dioctadecanoyl-sn-glycerol 3-phosphate → CDP-1,2-dioctadecanoylglycerol + Diphosphate in the cytosol. CDP-diacylglycerol synthetase (n-C18:0) (EC 2.7.7.41), encoded by WP_056424741.1. MetaNetX MNXR97160.
- H2O + 1,2-dioctadecanoyl-sn-glycerol 3-phosphate → 1,2-Diacyl-sn-glycerol (dioctadecanoyl, n-C18:0) + Phosphate in the cytosol. Phosphatidate phosphatase (n-C18:0), encoded by WP_082441919.1. MetaNetX MNXR102354.
- 1,2-Diacyl-sn-glycerol (dioctadec-11-enoyl, n-C18:1) + ATP → ADP + H+ + 1,2-dioctadec-11-enoyl-sn-glycerol 3-phosphate in the cytosol. Diacylglycerol kinase (n-C18:1), no gene assigned. MetaNetX MNXR97100.
- CTP + H+ + 1,2-dioctadec-11-enoyl-sn-glycerol 3-phosphate → CDP-1,2-dioctadec-11-enoylglycerol + Diphosphate in the cytosol. CDP-diacylglycerol synthetase (n-C18:1) (EC 2.7.7.41), encoded by WP_056424741.1. MetaNetX MNXR97161.
- H2O + 1,2-dioctadec-11-enoyl-sn-glycerol 3-phosphate → 1,2-Diacyl-sn-glycerol (dioctadec-11-enoyl, n-C18:1) + Phosphate in the cytosol. Phosphatidate phosphatase (n-C18:1), encoded by WP_082441919.1. MetaNetX MNXR102356.

Genes: WP_056423662.1, WP_056422832.1, WP_056424990.1, WP_056426307.1, WP_056421919.1, WP_082441943.1, WP_235524090.1, WP_056426838.1, WP_056424741.1, WP_056422768.1, WP_056428274.1, WP_056423138.1, WP_056423325.1, WP_082441919.1, WP_056423664.1, WP_056424714.1